One subsystem of GCA_900537995.1 (dienerlab/2026_strain_course), a genome-scale metabolic model of an organism or community that the file does not name: 8 reactions and 1 gene.

1. Acetamide amidohydrolase, EC 3.5.1.4
   H2O + Acetamide → NH3 + Acetate  (cytosol)
   Genes: LR027880_1_1340

2. 2-phenylacetamide amidohydrolase, EC 3.5.1.4
   H2O + H+ + 2-Phenylacetamide → NH3 + PACT  (cytosol)
   Genes: LR027880_1_1340

3. Indole-3-acetamide amidohydrolase, EC 3.5.1.4
   H2O + Indole-3-acetamide → NH3 + Indoleacetate  (cytosol)
   Genes: LR027880_1_1340

4. 4-Guanidinobutanamide amidohydrolase, EC 3.5.1.4
   H2O + 4-Guanidinobutanamide → NH3 + 4-Guanidinobutanoate  (cytosol)
   Genes: LR027880_1_1340

5. AMID5, EC 3.5.1.4
   H2O + Acrylamide → NH3 + Acrylate  (cytosol)
   Genes: LR027880_1_1340

6. Acylamide aminohydrolase, EC 3.5.1.4
   H2O + Benzamide → NH3 + Benzoate  (cytosol)
   Genes: LR027880_1_1340

7. Monocarboxylic acid amide amidohydrolase, EC 3.5.1.4
   H2O + Monocarboxylic acid amide → NH3 + Carboxylic acid  (cytosol)
   Genes: LR027880_1_1340

8. Nicotinamidase, EC 3.5.1.4
   H2O + Nicotinamide → NH3 + Niacin  (cytosol)
   Genes: LR027880_1_1340

Subsystem: acrylonitrile degradation I